Steroid metabolism in Homo sapiens
Subsystem of blankName (saracardoso/Metabolic_Models), a genome-scale metabolic model of Homo sapiens. It holds 95 reactions and 95 genes.

1. MAR01644, EC 4.2.1.107
   3alpha,7alpha,12alpha-trihydroxy-5beta-cholest-24-enoyl-CoA + H2O => (24R,25R)3alpha,7alpha,12alpha,24-tetrahydroxy-5beta-cholestanoyl-CoA  (mitochondria)
   Genes: ACAA1 and EHHADH and HSD17B4
   Evidence: PMID 10709654

2. MAR01651, EC 1.1.1.35, 1.1.1.211
   (24R,25R)3alpha,7alpha,12alpha,24-tetrahydroxy-5beta-cholestanoyl-CoA + NAD+ <=> 3alpha,7alpha,12alpha-trihydroxy-5beta-24-oxocholestanoyl-CoA + H+ + NADH  (mitochondria)
   Genes: HSD17B10 and HADHA and HADH
   Evidence: PMID 10709654

3. MAR01920, EC 3.1.6.2
   cholesterol-sulfate + H2O => cholesterol + H+ + sulfate  (cytosol)
   Genes: STS
   Evidence: PMID 1606923, 10049998

4. MAR01924
   cholesterol + STAR => cholesterol-STAR  (cytosol)
   Genes: STARD7 or STARD8 or STARD13 or STAR or STARD9 or STARD4 or STARD5 or STARD6 or STARD10
   Evidence: PMID 15897605

5. MAR01932, EC 1.14.15.6
   cholesterol + 2 H+ + O2 + 2 reduced adrenal ferredoxin => 20-hydroxycholesterol + H2O + 2 oxidized adrenal ferredoxin  (cytosol)
   Genes: CYP11A1

6. MAR01933, EC 1.14.99.9
   20-hydroxycholesterol + H+ + NADPH + O2 => 17alpha,20alpha-dihydroxycholesterol + H2O + NADP+  (cytosol)
   Genes: CYP17A1

7. MAR01934, EC 1.14.15.6
   17alpha,20alpha-dihydroxycholesterol + 4 H+ + 2 O2 + 4 reduced adrenal ferredoxin => 17alpha-hydroxypregnenolone + 3 H2O + isocaproic-aldehyde + 4 oxidized adrenal ferredoxin  (cytosol)
   Genes: CYP11A1

8. MAR01948, EC 1.14.99.10
   17alpha-hydroxypregnenolone + H+ + NADPH + O2 => 17alpha,21-dihydroxypregnenolone + H2O + NADP+  (cytosol)
   Genes: CYP21A2

9. MAR01949, EC 1.1.1.145, 5.3.3.1
   17alpha,21-dihydroxypregnenolone + NAD+ => 11-deoxycortisol + H+ + NADH  (cytosol)
   Genes: HSD3B1 or HSD3B2

10. MAR01950, EC 1.14.15.4
   17alpha,21-dihydroxypregnenolone + 2 H+ + O2 + 2 reduced ferredoxin => 11beta,17alpha,21-trihydroxypregnenolone + H2O + 2 oxidized ferredoxin  (cytosol)
   Genes: CYP11B1 or CYP11B2

11. MAR01951, EC 1.1.1.145, 5.3.3.1
   11beta,17alpha,21-trihydroxypregnenolone + NAD+ => cortisol + H+ + NADH  (cytosol)
   Genes: HSD3B1 or HSD3B2

12. MAR01990, EC 1.14.99.10
   cortisol + H2O + NADP+ => 21-deoxycortisol + H+ + NADPH + O2  (cytosol)
   Genes: CYP21A2

13. MAR01991, EC 1.14.99.9
   21-deoxycortisol + H2O + NADP+ => 11beta-hydroxyprogesterone + H+ + NADPH + O2  (cytosol)
   Genes: CYP17A1

14. MAR01992, EC 1.14.99.10
   11beta-hydroxyprogesterone + H+ + NADPH + O2 => corticosterone + H2O + NADP+  (cytosol)
   Genes: CYP21A2

15. MAR07973, EC 5.3.3.1
   17alpha-hydroxypregnenolone + NAD+ => 17alpha-hydroxyprogesterone + H+ + NADH  (cytosol)
   Genes: HSD3B1 or HSD3B2

16. MAR01989, EC 1.14.15.4
   17alpha-hydroxyprogesterone + H+ + NADPH + O2 => 21-deoxycortisol + H2O + NADP+  (cytosol)
   Genes: CYP11B1 or CYP11B2

17. MAR01931, EC 1.1.1.21
   H+ + isocaproic-aldehyde + NADPH => 4-methylpentan-1-ol + NADP+  (cytosol)
   Genes: AKR1B1 or AKR1B10
   Evidence: PMID 8645003

18. MAR01935, EC 1.14.15.6
   20-hydroxycholesterol + 2 H+ + O2 + 2 reduced adrenal ferredoxin => 20alpha,22beta dihydroxycholesterol + H2O + 2 oxidized adrenal ferredoxin  (cytosol)
   Genes: CYP11A1

19. MAR01926
   cholesterol-STAR => cholesterol + STAR  (mitochondria)
   Evidence: PMID 16973755

20. MAR01927, EC 1.14.13.-
   cholesterol + H+ + NADPH + O2 => 22beta-hydroxycholesterol + H2O + NADP+  (mitochondria)
   Genes: COQ6 or CYP2E1 or CYP4V2
   Evidence: PMID 9578606, 3024157

21. MAR01928, EC 1.14.15.16
   22beta-hydroxycholesterol + H+ + NADPH + O2 => 20alpha,22beta dihydroxycholesterol + H2O + NADP+  (mitochondria)
   Genes: CYP11A1
   Evidence: PMID 3024157, 9578606

22. MAR01929, EC 1.14.15.16
   20alpha,22beta dihydroxycholesterol + H+ + NADPH + O2 => 2 H2O + isocaproic-aldehyde + NADP+ + pregnenolone  (mitochondria)
   Genes: CYP11A1
   Evidence: PMID 9578606, 3024157

23. MAR07935, EC 1.14.15.6
   cholesterol + H+ + NADPH + 2 O2 => 2 H2O + isocaproic-aldehyde + NADP+ + pregnenolone  (mitochondria)
   Genes: CYP11A1

24. Formation of 21-hydroxypregnenolone (MAR01940), EC 1.14.99.10
   H+ + NADPH + O2 + pregnenolone => 21-hydroxypregnenolone + H2O + NADP+  (cytosol)
   Genes: CYP21A2

25. Formation of 11-deoxycorticosterone (MAR01941), EC 1.1.1.145, 5.3.3.1
   21-hydroxypregnenolone + NAD+ => 11-deoxycorticosterone + H+ + NADH  (cytosol)
   Genes: HSD3B1 or HSD3B2

26. MAR01942, EC 1.14.15.4
   11-deoxycorticosterone + 2 H+ + O2 + 2 reduced ferredoxin => corticosterone + H2O + 2 oxidized ferredoxin  (cytosol)
   Genes: CYP11B1 or CYP11B2

27. MAR01943, EC 1.14.13.100
   H+ + NADPH + O2 + pregnenolone => 7alpha-hydroxypregnenolone + H2O + NADP+  (cytosol)
   Genes: CYP7B1

28. MAR02003, EC 1.1.1.213
   3alpha-hydroxy-5alpha-pregnan-20-one + NADP+ <=> 5alpha-pregnane-3,20-dione + H+ + NADPH  (cytosol)
   Genes: AKR1C2 or AKR1C1 or AKR1C3 or AKR1C4

29. MAR02002, EC 1.3.1.30
   5alpha-pregnane-3,20-dione + NADP+ <=> H+ + NADPH + progesterone  (cytosol)
   Genes: SRD5A3 or SRD5A1 or SRD5A2

30. MAR01993, EC 1.14.15.4
   H+ + NADPH + O2 + progesterone => 11beta-hydroxyprogesterone + H2O + NADP+  (cytosol)
   Genes: CYP11B1 or CYP11B2

31. MAR02007, EC 1.14.99.10
   H+ + NADPH + O2 + progesterone => 11-deoxycorticosterone + H2O + NADP+  (cytosol)
   Genes: CYP21A2
   Evidence: PMID 3487786, 3038528

32. MAR07976
   H+ + NADPH + progesterone => 20alpha-hydroxy-4-pregnen-3-one + NADP+  (cytosol)
   Genes: AKR1C1

33. MAR10066
   20alpha-hydroxy-4-pregnen-3-one + NAD+ => H+ + NADH + progesterone  (cytosol)
   Genes: AKR1C1
   Evidence: PMID 11013348, 6935192, 10557352, 8172618

34. MAR02004, EC 1.1.1.50
   5alpha-pregnane-3,20-dione + H+ + NADH <=> allopregnanolone + NAD+  (cytosol)
   Genes: AKR1C4
   Evidence: PMID 12416991

35. MAR02005, EC 1.14.99.10
   allopregnanolone + H+ + NADH + O2 => 21-hydroxyallopregnanolone + H2O + NAD+  (cytosol)
   Genes: CYP21A2
   Evidence: PMID 12376740

36. MAR02009, EC 1.14.15.4
   11-deoxycorticosterone + H+ + NADPH + O2 => corticosterone + H2O + NADP+  (mitochondria)
   Genes: CYP11B1 or CYP11B2
   Evidence: PMID 2592361, 1741400

37. MAR02010, EC 1.14.15.5
   corticosterone + H+ + NADPH + O2 => 18-hydroxycorticosterone + H2O + NADP+  (mitochondria)
   Genes: CYP11B2
   Evidence: PMID 2592361, 2256920

38. MAR02011, EC 1.14.15.5
   18-hydroxycorticosterone + H+ + NADPH + O2 => aldosterone + 2 H2O + NADP+  (mitochondria)
   Genes: CYP11B2
   Evidence: PMID 2592361, 2256920

39. MAR04766, EC 2.4.1.17
   bilirubin + 2 UDP-glucuronate => bilirubin-bisglucuronoside + 2 UDP  (endoplasmic reticulum)
   Genes: UGT2B10 or UGT2A3 or UGT2B28 or UGT3A1 or UGT2B4 or UGT1A6 or UGT3A2 or UGT2B7 or UGT2A1 or UGT2B15 or UGT2B17 or UGT2B11 or UGT1A5 or UGT1A9 or UGT1A1 or UGT1A8 or UGT1A10 or UGT1A3 or UGT1A7 or UGT1A4
   Evidence: PMID 10575553, 12920162, 16399341

40. MAR06793, EC 1.11.1.8
   iodine + tyrosine => 3-iodo-L-tyrosine + H+ + hydroiodic acid  (cytosol)
   Genes: TPO

41. MAR06794, EC 1.11.1.8
   3-iodo-L-tyrosine + iodine => 3,5-diiodo-L-tyrosine + H+ + hydroiodic acid  (cytosol)
   Genes: TPO

42. MAR06795, EC 1.11.1.8
   2 3,5-diiodo-L-tyrosine + H2O2 => dehydroalanine + 2 H2O + thyroxine  (cytosol)
   Genes: TPO

43. MAR06796, EC 1.11.1.8
   3,5-diiodo-L-tyrosine + 3-iodo-L-tyrosine + H2O2 => dehydroalanine + 2 H2O + triiodothyronine  (cytosol)
   Genes: TPO

44. MAR07930, EC 5.3.3.1
   NAD+ + pregnenolone => H+ + NADH + progesterone  (cytosol)
   Genes: HSD3B1 or HSD3B2

45. MAR07934, EC 1.14.15.5
   11-deoxycorticosterone + H+ + NADPH + 2 O2 => aldosterone + 2 H2O + NADP+  (mitochondria)
   Genes: CYP11B2

46. MAR07942, EC 1.1.1.146
   cortisone + H+ + NADPH <=> cortisol + NADP+  (endoplasmic reticulum)
   Genes: HSD11B1

47. MAR07943, EC 1.1.1.-
   cortisone + H+ + NADH <=> cortisol + NAD+  (endoplasmic reticulum)
   Genes: HSD11B2

48. RE2768R (MAR03257), EC 2.3.1.65
   cortisol + H+ + NADPH => 11beta-hydroxyandrost-4-ene-3,17-dione + acetaldehyde + H2O + NADP+  (endoplasmic reticulum)
   Genes: CYP17A1
   Evidence: PMID 10049998

49. MAR07945, EC 3.1.6.2
   estrone 3-sulfate + H2O => estrone + H+ + sulfate  (endoplasmic reticulum)
   Genes: STS

50. MAR07962, EC 2.4.1.17
   estrone + UDP-glucuronate => estrone-glucuronide + UDP  (endoplasmic reticulum)
   Genes: UGT1A1 or UGT1A8 or UGT1A10

51. MAR07968, EC 1.1.1.62, 1.1.1.64
   estrone + H+ + NADH => estradiol-17beta + NAD+  (endoplasmic reticulum)
   Genes: HSD17B6 or HSD17B2 or HSD17B1 or HSD17B7 or HSD17B12 or HSD17B11 or HSD17B8

52. MAR07648, EC 2.4.1.17
   estradiol-17beta + UDP-glucuronate => estradiol-17beta 3-glucuronide + UDP  (endoplasmic reticulum)
   Genes: UGT2B10 or UGT2A3 or UGT2B28 or UGT3A1 or UGT2B4 or UGT1A6 or UGT3A2 or UGT2B7 or UGT2A1 or UGT2B15 or UGT2B17 or UGT2B11 or UGT1A5 or UGT1A9 or UGT1A1 or UGT1A8 or UGT1A10 or UGT1A3 or UGT1A7 or UGT1A4

53. ESTRr (MAR11368)
   estradiol-17beta + H+ + NADPH + O2 => estriol + H2O + NADP+  (endoplasmic reticulum)

54. MAR07984, EC 2.4.1.17
   estriol + UDP-glucuronate => 16-glucuronide-estriol + UDP  (endoplasmic reticulum)
   Genes: UGT2B28 or UGT2B4 or UGT1A1 or UGT1A8 or UGT1A10

55. MAR02041, EC 1.1.1.62, 1.1.1.64
   estrone [endoplasmic reticulum] + H+ [cytosol] + NADPH [endoplasmic reticulum] => estradiol-17beta [endoplasmic reticulum] + NADP+ [endoplasmic reticulum]
   Genes: HSD17B6 or HSD17B2 or HSD17B1 or HSD17B7 or HSD17B12 or HSD17B11 or HSD17B8
   Evidence: PMID 19027824

56. Testicular 17-Beta-Hydroxysteroid Dehydrogenase (MAR01459), EC 1.1.1.62
   estrone + H+ + NADPH => estradiol-17beta + NADP+  (endoplasmic reticulum)
   Genes: HSD17B7
   Evidence: PMID 12732193

57. Steryl-Sulfatase (MAR02743), EC 3.1.6.2
   H2O + 17alpha-hydroxypregnenolone sulfate <=> 17alpha-hydroxypregnenolone + H+ + sulfate  (endoplasmic reticulum)
   Genes: STS
   Evidence: PMID 10049998, 1606923

58. MAR07936, EC 1.14.99.9
   17alpha-hydroxypregnenolone + H+ + NADPH + 0.5 O2 => acetaldehyde + dehydroepiandrosterone + H2O + NADP+  (endoplasmic reticulum)
   Genes: CYP17A1

59. MAR07954, EC 5.3.3.1
   dehydroepiandrosterone + NAD+ => 4-androstene-3,17-dione + H+ + NADH  (endoplasmic reticulum)
   Genes: HSD3B1 or HSD3B2

60. MAR07940
   4-androstene-3,17-dione + NADPH + 2 O2 => estrone + formate + 2 H2O + NADP+  (endoplasmic reticulum)
   Genes: CYP3A43 or CYP2D6 or CYP3A5 or CYP2C18 or CYP2E1 or CYP2J2 or CYP19A1 or CYP1B1 or CYP2C9 or CYP2C8 or CYP1A1 or CYP1A2 or CYP4B1 or CYP2U1 or CYP3A4 or CYP3A7 or CYP2S1 or CYP4F11 or CYP4Z1 or CYP4F12 or CYP4X1 or CYP4F8 or CYP2B6 or CYP2F1 or CYP2A13 or CYP2A7 or CYP2A6 or CYP3A7-CYP3A51P

61. MAR07955, EC 1.1.1.239
   4-androstene-3,17-dione + H+ + NADH => NAD+ + testosterone  (endoplasmic reticulum)
   Genes: HSD17B6 or HSD17B2 or HSD17B8

62. MAR07941
   NADPH + 2 O2 + testosterone => estradiol-17beta + formate + 2 H2O + NADP+  (endoplasmic reticulum)
   Genes: CYP3A43 or CYP2D6 or CYP3A5 or CYP2C18 or CYP2E1 or CYP2J2 or CYP19A1 or CYP1B1 or CYP2C9 or CYP2C8 or CYP1A1 or CYP1A2 or CYP4B1 or CYP2U1 or CYP3A4 or CYP3A7 or CYP2S1 or CYP4F11 or CYP4Z1 or CYP4F12 or CYP4X1 or CYP4F8 or CYP2B6 or CYP2F1 or CYP2A13 or CYP2A7 or CYP2A6 or CYP3A7-CYP3A51P

63. MAR07957, EC 1.14.14.1
   H+ + NADPH + O2 + testosterone => 19-hydroxytestosterone + H2O + NADP+  (endoplasmic reticulum)
   Genes: CYP3A43 or CYP2D6 or CYP3A5 or CYP2C18 or CYP2E1 or CYP2J2 or CYP19A1 or CYP1B1 or CYP2C9 or CYP2C8 or CYP1A1 or CYP1A2 or CYP4B1 or CYP2U1 or CYP3A4 or CYP3A7 or CYP2C19 or CYP2S1 or CYP4F11 or CYP4Z1 or CYP4F12 or CYP4X1 or CYP4F8 or CYP2B6 or CYP2F1 or CYP2A13 or CYP2A7 or CYP2A6 or CYP3A7-CYP3A51P

64. MAR07958, EC 1.14.14.1
   H+ + NADPH + O2 + testosterone => 6beta-hydroxytestosterone + H2O + NADP+  (endoplasmic reticulum)
   Genes: CYP3A7 or CYP3A7-CYP3A51P

65. MAR07959, EC 2.4.1.17
   testosterone + UDP-glucuronate => testosterone glucuronide + UDP  (endoplasmic reticulum)
   Genes: UGT2B28 or UGT2B7 or UGT2B17 or UGT1A1 or UGT1A8 or UGT1A10

66. MAR07939, EC 5.3.3.1
   17alpha-hydroxypregnenolone + NAD+ => 17alpha-hydroxyprogesterone + H+ + NADH  (endoplasmic reticulum)
   Genes: HSD3B1 or HSD3B2

67. MAR07928, EC 1.14.99.10
   17alpha-hydroxyprogesterone + H+ + NADPH + O2 => 11-deoxycortisol + H2O + NADP+  (endoplasmic reticulum)
   Genes: CYP21A2

68. MAR07938, EC 1.14.99.9
   17alpha-hydroxyprogesterone + H+ + NADPH + 0.5 O2 => 4-androstene-3,17-dione + acetaldehyde + H2O + NADP+  (endoplasmic reticulum)
   Genes: CYP17A1

69. MAR07948, EC 3.1.6.2
   H2O + pregnenolone sulfate => H+ + pregnenolone + sulfate  (endoplasmic reticulum)
   Genes: STS

70. MAR07931, EC 5.3.3.1
   NAD+ + pregnenolone => H+ + NADH + progesterone  (endoplasmic reticulum)
   Genes: HSD3B1 or HSD3B2

71. MAR07932, EC 1.14.99.10
   H+ + NADPH + O2 + progesterone => 11-deoxycorticosterone + H2O + NADP+  (endoplasmic reticulum)
   Genes: CYP21A2

72. MAR07937, EC 1.14.99.9
   H+ + NADPH + O2 + progesterone => 17alpha-hydroxyprogesterone + H2O + NADP+  (endoplasmic reticulum)
   Genes: CYP17A1

73. MAR07950, EC 3.1.6.2
   cholesterol-sulfate + H2O => cholesterol + H+ + sulfate  (endoplasmic reticulum)
   Genes: STS

74. MAR07952, EC 3.1.6.2
   dehydroepiandrosterone sulfate + H2O => dehydroepiandrosterone + H+ + sulfate  (endoplasmic reticulum)
   Genes: STS

75. MAR07965, EC 2.4.1.17
   androsterone + UDP-glucuronate => androsterone-glucuronide + UDP  (endoplasmic reticulum)
   Genes: UGT2B28 or UGT2B7 or UGT2B17 or UGT1A1 or UGT1A8 or UGT1A10

76. MAR07970, EC 1.1.1.270
   androsterone + H+ + NADPH + 1.5 O2 => 16alpha-hydroxydehydroepiandrosterone + 2 H2O + NADP+  (endoplasmic reticulum)
   Genes: HSD17B7

77. MAR07971, EC 5.3.3.1
   16alpha-hydroxydehydroepiandrosterone + H+ + NADH => 5alpha-androstane-3,17-dione + H2O + NAD+  (endoplasmic reticulum)
   Genes: HSD3B1 or HSD3B2

78. MAR07972, EC 5.3.3.1
   16alpha-hydroxydehydroepiandrosterone + H+ + NADPH => 5alpha-androstane-3,17-dione + H2O + NADP+  (endoplasmic reticulum)
   Genes: HSD3B1 or HSD3B2

79. MAR07974, EC 2.8.2.14
   5-alpha-dihydrotestosterone + PAPS => 5alpha-dihydrotestosterone-sulfate + H+ + PAP  (cytosol)
   Genes: SULT2A1

80. MAR07978, EC 2.8.2.14
   PAPS + testosterone => H+ + PAP + testosterone sulfate  (cytosol)
   Genes: SULT2A1

81. MAR07980, EC 2.4.1.17
   etiocholanolone + UDP-glucuronate => etiocholan-3alpha-ol-17-one 3-glucuronide + UDP  (endoplasmic reticulum)
   Genes: UGT1A1 or UGT1A8 or UGT1A10

82. MAR07987, EC 2.4.1.17
   5-alpha-dihydrotestosterone + UDP-glucuronate => 5alpha-dihydrotestosterone-glucuronide + UDP  (endoplasmic reticulum)
   Genes: UGT2B28 or UGT2B4 or UGT1A1 or UGT1A8 or UGT1A10

83. UDP-Glucuronosyltransferase 1-10 Precursor, Microsomal (MAR01820), EC 2.4.1.17
   bilirubin + UDP-glucuronate <=> bilirubin-monoglucuronoside + UDP  (endoplasmic reticulum)
   Genes: UGT1A8
   Evidence: PMID 7945246

84. RE1096M (MAR02723), EC 2.4.1.17
   NADPH + O2 + 17alpha-hydroxyprogesterone => acetate + H2O + NADP+ + 4-androstene-3,17-dione  (mitochondria)
   Genes: CYP17A1
   Evidence: PMID 10049998, 7578007

85. Steryl-Sulfatase (MAR02725), EC 3.1.6.2
   H2O + 17alpha-hydroxypregnenolone sulfate <=> H+ + sulfate + 17alpha-hydroxypregnenolone  (Golgi apparatus)
   Genes: STS
   Evidence: PMID 10049998, 1606923

86. Steryl-Sulfatase (MAR02747), EC 3.1.6.2
   H2O + cholesterol-sulfate <=> cholesterol + H+ + sulfate  (Golgi apparatus)
   Genes: STS
   Evidence: PMID 10049998, 1606923

87. Steryl-Sulfatase (MAR02756), EC 3.1.6.2
   H2O + pregnenolone sulfate <=> H+ + sulfate + pregnenolone  (Golgi apparatus)
   Genes: STS
   Evidence: PMID 10049998, 1606923

88. Steryl-Sulfatase (MAR02728), EC 3.1.6.2
   H2O + 17alpha-hydroxypregnenolone sulfate <=> H+ + sulfate + 17alpha-hydroxypregnenolone  (lysosome)
   Genes: STS
   Evidence: PMID 10049998, 1606923

89. Steryl-Sulfatase (MAR02749), EC 3.1.6.2
   H2O + cholesterol-sulfate <=> cholesterol + H+ + sulfate  (lysosome)
   Genes: STS
   Evidence: PMID 10049998, 1606923

90. Steryl-Sulfatase (MAR02763), EC 3.1.6.2
   H2O + pregnenolone sulfate <=> H+ + sulfate + pregnenolone  (lysosome)
   Genes: STS
   Evidence: PMID 10049998, 1606923

91. RE1134M (MAR02751), EC 2.4.1.17
   NADPH + O2 + 17alpha-hydroxypregnenolone => acetate + H2O + NADP+ + dehydroepiandrosterone  (mitochondria)
   Genes: CYP17A1
   Evidence: PMID 10049998, 7578007

92. Hydroxylation of Androst-4-Ene-3, 17-Dione (MAR09937), EC 1.14.14.1
   4-androstene-3,17-dione + H+ + NADPH + O2 => H2O + NADP+ + 19-Hydroxyandrost-4-Ene-3,17-Dione  (cytosol)
   Genes: CYP2D6
   Evidence: PMID 21962087

93. ESTR2r (MAR11369), EC 6.2.1.2
   16alpha-hydroxyestrone + H+ + NADH => estriol + NAD+  (endoplasmic reticulum)

94. MAR10071
   NADP+ + 5alpha-Pregnan-20alpha-ol-3-one => 5alpha-pregnane-3,20-dione + H+ + NADPH  (cytosol)
   Genes: AKR1C3
   Evidence: PMID 6935192

95. MAR10072
   NADP+ + 17alpha,20alpha-Dihydroxypregn-4-en-3-one => 17alpha-hydroxyprogesterone + H+ + NADPH  (cytosol)
   Genes: AKR1C3
   Evidence: PMID 6935192

Genes: ACAA1, EHHADH, HSD17B4, HSD17B10, HADHA, HADH, STS, STARD7, STARD8, STARD13, STAR, STARD9, STARD4, STARD5, STARD6, STARD10, COQ6, CYP2E1, CYP4V2, CYP11A1, AKR1B1, AKR1B10, CYP17A1, CYP21A2, HSD3B1, HSD3B2, CYP11B1, CYP11B2, CYP7B1, SRD5A3, SRD5A1, SRD5A2, AKR1C2, AKR1C1, AKR1C3, AKR1C4, UGT2B10, UGT2A3, UGT2B28, UGT3A1, UGT2B4, UGT1A6, UGT3A2, UGT2B7, UGT2A1, UGT2B15, UGT2B17, UGT2B11, UGT1A5, UGT1A9, UGT1A1, UGT1A8, UGT1A10, UGT1A3, UGT1A7, UGT1A4, TPO, CYP3A43, CYP2D6, CYP3A5, CYP2C18, CYP2J2, CYP19A1, CYP1B1, CYP2C9, CYP2C8, CYP1A1, CYP1A2, CYP4B1, CYP2U1, CYP3A4, CYP3A7, CYP2S1, CYP4F11, CYP4Z1, CYP4F12, CYP4X1, CYP4F8, CYP2B6, CYP2F1, CYP2A13, CYP2A7, CYP2A6, CYP3A7-CYP3A51P, HSD11B1, HSD11B2, HSD17B6, HSD17B2, HSD17B8, CYP2C19, HSD17B1, HSD17B7, HSD17B12, HSD17B11, SULT2A1